One subsystem of AGORA2 Acinetobacter calcoaceticus NIPH 13, a genome-scale metabolic model of Acinetobacter calcoaceticus NIPH 13, version 2.01: 12 reactions and 13 genes.

1. adenylsuccinate lyase, EC 4.3.2.2
   N6-(1,2-Dicarboxyethyl)-AMP ⇌ AMP + Fumarate  (cytosol)
   Genes: (F997_RS17115 or WP_004643578.1) or (F997_RS17115 or WP_004643578.1)

2. adenylosuccinate lyase, EC 4.3.2.2
   (S)-2-[5-Amino-1-(5-phospho-D-ribosyl)imidazole-4-carboxamido]succinate ⇌ 5-Amino-1-(5-Phospho-D-ribosyl)imidazole-4-carboxamide + Fumarate  (cytosol)
   Genes: (WP_004643578.1 or F997_RS17115) or (F997_RS17115 or WP_004643578.1)

3. Phosphoribosylaminoimidazolecarboxamide Formyltransferase, EC 2.1.2.3
   10-Formyltetrahydrofolate + 5-Amino-1-(5-Phospho-D-ribosyl)imidazole-4-carboxamide ⇌ 5-Formamido-1-(5-phospho-D-ribosyl)imidazole-4-carboxamide + 5,6,7,8-Tetrahydrofolate  (cytosol)
   Genes: 1217654.3.3164_12.peg

4. IMP Cyclohydrolase, EC 2.1.2.3, 3.5.4.10
   Water + IMP ⇌ 5-Formamido-1-(5-phospho-D-ribosyl)imidazole-4-carboxamide  (cytosol)
   Genes: 1217654.3.3164_12.peg

5. Glutamine Phosphoribosyldiphosphate Amidotransferase, EC 2.4.2.14
   L-glutamine + Water + 5-Phospho-alpha-D-ribose 1-diphosphate → L-glutamate + Diphosphate + 5-Phospho-beta-D-ribosylamine  (cytosol)
   Genes: 1217654.3.3253.peg

6. phosphoribosylglycinamide synthetase, EC 6.3.4.13
   ATP + Glycine + 5-Phospho-beta-D-ribosylamine → ADP + N1-(5-Phospho-D-ribosyl)glycinamide + proton + hydrogenphosphate  (cytosol)
   Genes: 1217654.3.3165.peg

7. phosphoribosylglycinamide formyltransferase, irreversible, EC 2.1.2.2
   10-Formyltetrahydrofolate + N1-(5-Phospho-D-ribosyl)glycinamide → N2-Formyl-N1-(5-phospho-D-ribosyl)glycinamide + proton + 5,6,7,8-Tetrahydrofolate  (cytosol)
   Genes: 1217654.3.2385_4.peg or 1217654.3.3528_3.peg

8. Phosphoribosylformylglycinamidine Synthase, EC 6.3.5.3
   ATP + N2-Formyl-N1-(5-phospho-D-ribosyl)glycinamide + L-glutamine + Water → ADP + 2-(Formamido)-N1-(5-phospho-D-ribosyl)acetamidine + L-glutamate + proton + hydrogenphosphate  (cytosol)
   Genes: 1217654.3.3508_5_6.peg or 1217654.3.3508_5_6.peg

9. phosphoribosylaminoimidazole synthase, EC 6.3.3.1
   ATP + 2-(Formamido)-N1-(5-phospho-D-ribosyl)acetamidine → ADP + 5-amino-1-(5-phospho-D-ribosyl)imidazole + 2 proton + hydrogenphosphate  (cytosol)
   Genes: 1217654.3.3527_8.peg

10. Phosphoribosylaminoimidazole carboxylase, EC 4.1.1.21
   5-amino-1-(5-phospho-D-ribosyl)imidazole + ATP + Bicarbonate → 5-amino-1-(5-phospho-D-ribosyl)imidazole-4-carboxylate + ADP + proton + hydrogenphosphate  (cytosol)
   Genes: 1217654.3.828_9.peg

11. phosphoribosylaminoimidazolesuccinocarboxamide synthase, EC 6.3.2.6
   5-amino-1-(5-phospho-D-ribosyl)imidazole-4-carboxylate + L-aspartate + ATP → (S)-2-[5-Amino-1-(5-phospho-D-ribosyl)imidazole-4-carboxamido]succinate + ADP + proton + hydrogenphosphate  (cytosol)
   Genes: 1217654.3.749_10.peg

12. GAR transformylase-T, EC 2.1.2.-
   ATP + Formate + N1-(5-Phospho-D-ribosyl)glycinamide → ADP + N2-Formyl-N1-(5-phospho-D-ribosyl)glycinamide + proton + hydrogenphosphate  (cytosol)
   Genes: F997_RS12030 or WP_004642536.1

Subsystem: Purine synthesis